Galactose metabolism in Staphylococcus aureus subsp aureus TCH70
Subsystem of AGORA2 Staphylococcus aureus subsp aureus TCH70, a genome-scale metabolic model of Staphylococcus aureus subsp aureus TCH70, version 2.01. It holds 9 reactions and 8 genes.

- H2O + Lactose 6-phosphate <-> 6-Phospho-D-galactose + D-glucose in the cytosol. 6-phospho-beta-galactosidase (EC 3.2.1.85), no gene assigned.
- H2O + Lactose 6-phosphate <-> 6-Phospho-D-galactose + beta D-glucose in the cytosol. 6-phospho-beta-galactosidase (EC 3.2.1.85), encoded by HMPREF0773_RS18880.
- 6-Phospho-D-galactose <-> D-Tagatose 6-phosphate in the cytosol. galactose-6-phosphate isomerase (EC 5.3.1.26), encoded by HMPREF0773_RS18850 or HMPREF0773_RS18855.
- Galactitol 1-phosphate + NAD+ <-> H+ + NADH + D-Tagatose 6-phosphate in the cytosol. Galactitol-1-phosphate dehydrogenase (EC 1.1.1.251), encoded by HMPREF0773_RS15215.
- ATP + D-Galactose -> ADP + D-galactopyranose 1-phosphate + H+ in the cytosol. Galactokinase (EC 2.7.1.6), no gene assigned.
- D-galactopyranose 1-phosphate + UDPglucose <-> D-Glucose 1-phosphate + UDP-D-galactose(2-) in the cytosol. UDPglucose-Hexose-1-Phosphate Uridylyltransferase (EC 2.7.7.12), no gene assigned.
- D-Glucose 1-phosphate + H+ + UTP <-> Diphosphate + UDPglucose in the cytosol. UTP-Glucose-1-Phosphate Uridylyltransferase (EC 2.7.7.9), encoded by HMPREF0773_RS17385.
- UDPglucose <-> UDP-D-galactose(2-) in the cytosol. UDPglucose 4-Epimerase (EC 5.1.3.2), encoded by HMPREF0773_RS15820 or HMPREF0773_RS15640.
- D-Tagatose 1,6-biphosphate <-> Dihydroxyacetone phosphate + Glyceraldehyde 3-phosphate in the cytosol. Tagatose-bisphosphate aldolase (EC 4.1.2.40), encoded by HMPREF0773_RS18865.

Genes: HMPREF0773_RS18880, HMPREF0773_RS18850, HMPREF0773_RS18855, HMPREF0773_RS17385, HMPREF0773_RS15215, HMPREF0773_RS18865, HMPREF0773_RS15820, HMPREF0773_RS15640